Path2Models BMID000000141822: Tropane, piperidine and pyridine alkaloid biosynthesis
Organism: Delftia acidovorans (strain DSM 14801 / SPH-1)
5 reactions and 10 genes.
The model assigns no subsystems; reactions are grouped by the KEGG pathway of their KEGG reaction, so a group may be only a fragment of its pathway. Arrows are two-way because the pipeline did not curate directions.

1. L-Phenylalanine:2-oxoglutarate aminotransferase (MNXR32168_i), EC 2.6.1.1, 2.6.1.24, 2.6.1.42, 2.6.1.5, 2.6.1.57, 2.6.1.58, 2.6.1.60, 2.6.1.7, 2.6.1.9
   2-oxoglutarate + L-phenylalanine ⇌ keto-phenylpyruvate + L-glutamate  (intracellular)
   Genes: DACI_RS10865 [Daci_2171] or DACI_RS20080 [Daci_4002] or DACI_RS00760 [Daci_0154] or DACI_RS14065 [Daci_2805] or hisC [Daci_5521] or DACI_RS29165 [Daci_5769] or MetaCyc_GHK3_3961_MONOMER or MetaCyc_GHK3_2197_MONOMER or MetaCyc_GHK3_4053_MONOMER

2. L-phenylalanine:pyruvate aminotransferase (MNXR8072_i), EC 2.6.1.58
   pyruvate + L-phenylalanine ⇌ keto-phenylpyruvate + L-alanine zwitterion  (intracellular)
   Genes: DACI_RS00760 [Daci_0154] or DACI_RS10865 [Daci_2171] or DACI_RS14065 [Daci_2805] or DACI_RS20080 [Daci_4002] or hisC [Daci_5521] or DACI_RS29165 [Daci_5769]

3. L-lysine carboxy-lyase (cadaverine-forming) (MNXR3346_i), EC 4.1.1.18
   H(+) + L-lysinium(1+) ⇌ CO(2) + cadaverine  (intracellular)
   Genes: MetaCyc_GHK3_3012_MONOMER

4. (S)-2-Amino-6-oxohexanoate hydro-lyase (spontaneous) (MNXR317_i), EC 1.4.1.18
   H(+) + H2O + L-1-piperideine-6-carboxylate ⇌ allysine zwitterion  (intracellular)

5. L-Lysine:NAD+ 6-oxidoreductase (deaminating) (MNXR7284_i), EC 1.4.1.18
   H2O + L-lysinium(1+) + NAD(+) ⇌ H(+) + NADH(2-) + NH4(+) + allysine zwitterion  (intracellular)

Genes: DACI_RS10865, DACI_RS20080, DACI_RS00760, DACI_RS14065, hisC, DACI_RS29165, MetaCyc_GHK3_3961_MONOMER, MetaCyc_GHK3_2197_MONOMER, MetaCyc_GHK3_4053_MONOMER, MetaCyc_GHK3_3012_MONOMER